A KEGG organism pathway
Organism: Pseudomonas sp. MRSN12121 (Prokaryotes > Bacteria > other Gammaproteobacteria > Pseudomonas)
Genes are placed on KEGG's reference pathway by orthology. The organism may not use every step.

[Reaction sequence 1]
Step 1: L-Aspartate => Iminoaspartate. L-Aspartate + Oxygen <=> Iminoaspartate + Hydrogen peroxide (R00481, EC 1.4.3.16). Catalysed by L-aspartate oxidase: TO66_07180.
Step 2: Iminoaspartate => Quinolinate. Quinolinate + 2 H2O + Orthophosphate <=> Iminoaspartate + Glycerone phosphate (R04292, EC 2.5.1.72). Catalysed by quinolinate synthase: TO66_24210.
Step 3: Quinolinate => Nicotinate D-ribonucleotide. Nicotinate D-ribonucleotide + Diphosphate + CO2 <=> Quinolinate + 5-Phospho-alpha-D-ribose 1-diphosphate (R03348, EC 2.4.2.19). Catalysed by nicotinate-nucleotide pyrophosphorylase (carboxylating): TO66_04335.
Step 4: Nicotinate D-ribonucleotide <=> Deamino-NAD+. ATP + Nicotinate D-ribonucleotide <=> Diphosphate + Deamino-NAD+ (R03005, EC 2.7.7.18). Catalysed by nicotinate-nucleotide adenylyltransferase: TO66_12045, TO66_27640.
Step 5: Deamino-NAD+ => NAD+. ATP + Deamino-NAD+ + Ammonia <=> AMP + Diphosphate + NAD+ (R00189, EC 6.3.1.5). Catalysed by NAD+ synthase: nadE (TO66_02840), nadE (TO66_12060).

[Further reactions]
Nicotinate => 6-Hydroxynicotinate. Nicotinate + H2O + 2 Ferricytochrome <=> 6-Hydroxynicotinate + 2 Ferrocytochrome + 2 H+ (R09473, EC 1.17.2.1). Catalysed by nicotinate dehydrogenase subunit A: TO66_20980; nicotinate dehydrogenase subunit B: TO66_20985.
Succinate semialdehyde => Succinate. Succinate semialdehyde + NAD+ + H2O <=> Succinate + NADH + H+ (R00713, EC 1.2.1.16, 1.2.1.24). Catalysed by succinate-semialdehyde dehydrogenase / glutarate-semialdehyde dehydrogenase: gabD (TO66_01015), gabD (TO66_12095); succinate-semialdehyde dehydrogenase: TO66_15815.
Succinate semialdehyde => Succinate. Succinate semialdehyde + NADP+ + H2O <=> Succinate + NADPH + H+ (R00714, EC 1.2.1.16, 1.2.1.79). Catalysed by succinate-semialdehyde dehydrogenase / glutarate-semialdehyde dehydrogenase: gabD; succinate-semialdehyde dehydrogenase: TO66_15815.
Nicotinate D-ribonucleotide <=> Nicotinate. Nicotinate D-ribonucleotide + Diphosphate + ADP + Orthophosphate <=> Nicotinate + 5-Phospho-alpha-D-ribose 1-diphosphate + ATP + H2O + H+ (R01724, EC 6.3.4.21). Catalysed by nicotinate phosphoribosyltransferase: TO66_02845, TO66_12055.
Nicotinate D-ribonucleotide => Nicotinate D-ribonucleoside. Nicotinate D-ribonucleotide + H2O <=> Nicotinate D-ribonucleoside + Orthophosphate (R03346, EC 3.1.3.5). Catalysed by 5'-nucleotidase: TO66_15565, TO66_22365; 5'/3'-nucleotidase: TO66_06035, TO66_15315.
Deamino-NAD+ => Nicotinate D-ribonucleotide. Deamino-NAD+ + H2O <=> AMP + Nicotinate D-ribonucleotide (R03004, EC 3.6.1.22, 3.6.1.9). Catalysed by NAD+ diphosphatase: TO66_17220; nucleoside triphosphate diphosphatase: TO66_23230.
Nicotinamide => Nicotinate. Nicotinamide + H2O <=> Nicotinate + Ammonia (R01268, EC 3.5.1.19). Catalysed by nicotinamidase/pyrazinamidase: TO66_12050.
NAD+ => Nicotinamide D-ribonucleotide. NAD+ + H2O <=> AMP + Nicotinamide D-ribonucleotide (R00103, EC 3.6.1.22, 3.6.1.9). Catalysed by NAD+ diphosphatase: TO66_17220; nucleoside triphosphate diphosphatase: TO66_23230.
Nicotinamide D-ribonucleotide <=> NAD+. ATP + Nicotinamide D-ribonucleotide <=> Diphosphate + NAD+ (R00137, EC 2.7.7.18). Catalysed by nicotinate-nucleotide adenylyltransferase: TO66_12045, TO66_27640.
NAD+ => NADP+. ATP + NAD+ <=> ADP + NADP+ (R00104, EC 2.7.1.23). Catalysed by NAD+ kinase: ppnK (TO66_13805).
NAD+ <=> NADP+. NADPH + NAD+ <=> NADP+ + NADH (R00112, EC 1.6.1.1). Catalysed by NAD(P) transhydrogenase: TO66_10020.
NAD+ <=> NADP+. NADPH + NAD+ + H+ <=> NADP+ + NADH + H+ (R13176, EC 7.1.1.1). Catalysed by proton-translocating NAD(P)+ transhydrogenase subunit alpha: TO66_00570, TO66_00575; proton-translocating NAD(P)+ transhydrogenase subunit beta: TO66_00565.
Nicotinamide D-ribonucleotide => Nicotinate D-ribonucleotide. Nicotinamide D-ribonucleotide + H2O <=> Nicotinate D-ribonucleotide + Ammonia (R02322, EC 3.5.1.42). Catalysed by nicotinamide-nucleotide amidase: TO66_06280, TO66_15850.
Nicotinamide D-ribonucleotide => Nicotinamide-beta-riboside. Nicotinamide D-ribonucleotide + H2O <=> Nicotinamide-beta-riboside + Orthophosphate (R02323, EC 3.1.3.5). Catalysed by 5'-nucleotidase: TO66_15565, TO66_22365; 5'/3'-nucleotidase: TO66_06035, TO66_15315.

The pathway described above: Nicotinate and nicotinamide metabolism - Pseudomonas sp. MRSN12121
KEGG pathway psem00760
Class: Metabolism > Metabolism of cofactors and vitamins

[Modules complete in this genome]
NAD biosynthesis, aspartate => quinolinate => NAD (M00115)
